Generated by homology with MetaCyc database (JunGeng/Microbiota-D3): flavin biosynthesis II (archaea)
Organism: Phocaeicola plebeius DSM 17135
4 reactions and 4 genes.

reaction | equation | compartment | EC | gene rule | PMID
FAD synthetase;FMN adenylyltransferase | ATP + FMN + H+ → FAD + diphosphate | system | 2.7.7.2 | BACPLE_RS04725 [WP_007559398.1] | -
3,4-dihydroxy-2-butanone-4-phosphate synthase;3,4-dihydroxy-2-butanone 4-phosphate synthase;3,4 dihydroxy-2-butanone-4-phosphate synthase | D-ribulose 5-phosphate → 1-deoxy-L-glycero-tetrulose 4-phosphate + formate + H+ | system | 4.1.99.12 | BACPLE_RS00140 [WP_007557720.1] | -
6,7-dimethyl-8-ribityllumazine synthase | 5-amino-6-(D-ribitylamino)uracil + 1-deoxy-L-glycero-tetrulose 4-phosphate → 6,7-dimethyl-8-(1-D-ribityl)lumazine + H+ + phosphate + 2 H2O | system | 2.5.1.78 | ribH [WP_007561085.1] | -
riboflavine synthetase;riboflavin synthase;riboflaving synthase | 2 6,7-dimethyl-8-(1-D-ribityl)lumazine + H+ → 5-amino-6-(D-ribitylamino)uracil + riboflavin | system | 2.5.1.9 | BACPLE_RS10450 [WP_007561645.1] | -